seleno-amino acid detoxification and volatilization I in an organism or community that the file does not name
Subsystem of filtered-Reactions.tbl (DriesClose/Validation-PaRMMoSaHN), a genome-scale metabolic model of an organism or community that the file does not name. It holds 4 reactions and 1 gene.

reaction | equation | compartment | EC | gene rule | PMID
rxn00456_c0: L-methionine methanethiol-lyase (deaminating;2-oxobutanoate-forming) | H2O + L-Methionine => NH3 + MTTL + 2-Oxobutyrate | cytosol | 4.4.1.11 | NOEMGP_01710 | -
rxn03263_c0: Selenomethionine methanethiol-lyase (deaminating) | H2O + Selenomethionine <=> NH3 + 2-Oxobutyrate + Methaneselenol | cytosol | 4.4.1.11 | NOEMGP_01710 | -
rxn14359_c0: L-methionine methanethiol-lyase | L-Methionine <=> MTTL + 2-Aminobut-2-enoate | cytosol | 4.4.1.11 | NOEMGP_01710 | -
rxn14167_c0: 2-Aminobut-2-enoate aminohydrolase (spontaneous) | H2O + 2-Aminobut-2-enoate => NH3 + 2-Oxobutyrate | cytosol | 4.4.1.2 | NOEMGP_01710 | -